A KEGG organism pathway
Organism: Streptacidiphilus sp. PB12-B1b (Prokaryotes > Bacteria > Actinomycetota > Kitasatosporales)
Derived from the reference map by orthology, which does not show that the pathway is active here.
Only part of this genome's gene assignments is listed here.

## Reactions
* L-Glutamate <=> Ammonia. L-Glutamate + NADP+ + H2O <=> 2-Oxoglutarate + Ammonia + NADPH + H+ (R00248, EC 1.4.1.13). Catalysed by glutamate synthase (NADPH) large chain: gltB (GXW83_09610).
* L-Glutamine => L-Glutamate. 2 L-Glutamate + NADP+ <=> L-Glutamine + 2-Oxoglutarate + NADPH + H+ (R00114, EC 1.4.1.13). Catalysed by glutamate synthase (NADPH) large chain: gltB.
* HCO3- + Cyanate => Carbamate. Cyanate + H+ + HCO3- <=> CO2 + Carbamate (R03546, EC 4.2.1.104). Catalysed by cyanate lyase: cynS (GXW83_18060).

This pathway is Nitrogen metabolism - Streptacidiphilus sp. PB12-B1b.
KEGG pathway stpz00910
Class: Metabolism > Energy metabolism

The biological process of the nitrogen cycle is a complex interplay among different microorganisms catalyzing different reactions, where nitrogen is found in various oxidation states ranging from +5 in nitrate to -3 in ammonia. The core nitrogen cycle involves four reduction pathways and two oxidation pathways. Nitrogen fixation is the process of reducing atmospheric molecular nitrogen to ammonia, a biologically useful reduced form incorporated into amino acids and other vital compounds. The ability of fixing atmospheric nitrogen by the nitrogenase enzyme complex is present in restricted prokaryotes (diazotrophs). The other reduction pathways are assimilatory nitrate reduction and dissimilatory nitrate reduction both for conversion to ammonia, and denitrification. Denitrification is a respiration in which nitrate or nitrite is reduced as a terminal electron acceptor under low oxygen or anoxic conditions, producing gaseous nitrogen compounds (N2, NO and N2O) to the atmosphere. The two oxidation pathways are nitrification and anaerobic ammonium oxidation (anammox). Nitrification is the oxidation of ammonia (NH3) with oxygen into nitrite followed by the oxidation of nitrite into nitrate. The first step is performed by ammonia-oxidizing microorganisms (e.g., Nitrosomonas and Nitrosococcus) and the second step by nitrite-oxidizing microorganisms (e.g., Nitrobacter). Anammox is a biochemical process of oxidizing ammonium (NH4+) into dinitrogen gas (N2) using nitrite as an electron acceptor. It occurs in the anammoxosome, a membrane bound compartment inside the cytoplasm, of anammox bacteria (e.g., Planctomycetes).
